Organism: Rattus norvegicus
Category: Metabolic

Description:
A triglyceride (TG, triacylglycerol, TAG, or triacylglyceride) is an ester derived from glycerol and three fatty acids. Triglycerides are the main constituents of body fat in humans and other animals, as well as vegetable fat. They are also present in the blood to enable the bidirectional transference of adipose fat and blood glucose from the liver, and are a major component of human skin oils (Wikipedia). De novo biosynthesis of triglycerides is also known as the phosphatidic acid pathway, and it is mainly associated with the liver and adipose tissue. All membrane-localized enzymes are coloured dark green in the image. First, dihydroxyacetone phosphate (or glycerone phosphate) from glycolysis is used by the cytosolic enzyme glycerol-3-phosphate dehydrogenase [NAD(+)] to synthesize sn-glycerol 3-phosphate. Second, the mitochondrial outer membrane enzyme glycerol-3-phosphate acyltransferase esterifies an acyl-group to the sn-1 position of sn-glycerol 3-phosphate to form 1-acyl-sn-glycerol 3-phosphate (lysophosphatidic acid or LPA). The next three steps are localized to the endoplasmic reticulum membrane. The enzyme 1-acyl-sn-glycerol-3-phosphate acyltransferase converts LPA into phosphatidic acid (1,2-diacyl-sn-glycerol 3-phosphate) by esterifying an acyl-group to the sn-2 position of the glycerol backbone. Next, magnesium-dependent phosphatidate phosphatase catalyzes the conversion of phosphatidic acid into diacylglycerol. Last, the enzyme diacylglycerol O-acyltransferase synthesizes triacylglycerol from diacylglycerol and a fatty acyl-CoA.

Steps:
1. NADH + Dihydroxyacetone phosphate + Hydrogen Ion => NAD + Glycerol 3-phosphate; catalysed by Glycerol-3-phosphate dehydrogenase [NAD(+)], cytoplasmic (Gpd1l)
2. gamma-Linolenoyl-CoA + Glycerol 3-phosphate => Coenzyme A + LPA(18:3(6Z,9Z,12Z)/0:0); catalysed by Glycerol-3-phosphate acyltransferase 2, mitochondrial (Gpat2)
3. Transport: LPA(18:3(6Z,9Z,12Z)/0:0) [Mitochondrial Outer Membrane] => LPA(18:3(6Z,9Z,12Z)/0:0) [Endoplasmic Reticulum Membrane]
4. Eicosanoyl-CoA + LPA(18:3(6Z,9Z,12Z)/0:0) => Coenzyme A + PA(18:3(6Z,9Z,12Z)/20:0); catalysed by 1-acylglycerol-3-phosphate O-acyltransferase 1
5. Water + PA(18:3(6Z,9Z,12Z)/20:0) => DG(18:3(6Z,9Z,12Z)/20:0/0:0) + Phosphate; catalysed by Lipin 2
6. DG(18:3(6Z,9Z,12Z)/20:0/0:0) + Eicosadienoyl-CoA => Coenzyme A + TG(18:3(6Z,9Z,12Z)/20:0/20:2(11Z,14Z)); catalysed by Diacylglycerol O-acyltransferase (Dgat1)

Linked pathways:
Glycolysis via Dihydroxyacetone phosphate

Proteins:
Glycerol-3-phosphate dehydrogenase [NAD(+)] (Gpd1l, D3ZAP9); Glycerol-3-phosphate acyltransferase 2, mitochondrial (Gpat2, D3ZI76); 1-acylglycerol-3-phosphate O-acyltransferase 1; Lipin 2; Diacylglycerol O-acyltransferase 1 (Dgat1, Q9ERM3)

Metabolites:
Coenzyme A; DG(18:3(6Z,9Z,12Z)/20:0/0:0); Dihydroxyacetone phosphate; Eicosadienoyl-CoA; Eicosanoyl-CoA; Glycerol 3-phosphate; Hydrogen Ion; LPA(18:3(6Z,9Z,12Z)/0:0); NAD; NADH; PA(18:3(6Z,9Z,12Z)/20:0); Phosphate; TG(18:3(6Z,9Z,12Z)/20:0/20:2(11Z,14Z)); Water; gamma-Linolenoyl-CoA

Pathway: De Novo Triacylglycerol Biosynthesis TG(18:3(6Z,9Z,12Z)/20:0/20:2(11Z,14Z)) (SMP0090943, PW091963)